iAB965_mfa_version (AJBones/PhD-Models): Fatty acid metabolism
Organism: an organism or community that the file does not name
8 reactions and 5 genes.

1. Acetyl-CoA:acetyl-CoA C-acetyltransferase (ACACT2), EC 2.3.1.16, 2.3.1.9
   Acetyl-CoA + Butanoyl-CoA <=> 3-Oxohexanoyl-CoA + CoA  (cytoplasm)
   Genes: gp_Cbei___ZERO____FOUR____ONE____ONE__ or gp_Cbei___THREE____SIX____THREE____ZERO__

2. (S)-Hydroxyhexanoyl-CoA hydro-lyase (ECOAH2), EC 4.2.1.17, 4.2.1.74
   (S)-Hydroxyhexanoyl-CoA <=> H2O + trans-Hex-2-enoyl-CoA  (cytoplasm)
   Genes: gp_Cbei___TWO____TWO____THREE____ZERO__ or gp_Cbei___TWO____TWO____THREE____ONE__

3. (S)-Hydroxyoctanoyl-CoA hydro-lyase (ECOAH3), EC 4.2.1.17, 4.2.1.74
   (S)-Hydroxyoctanoyl-CoA <=> H2O + trans-Oct-2-enoyl-CoA  (cytoplasm)
   Genes: gp_Cbei___TWO____TWO____THREE____ZERO__ or gp_Cbei___TWO____TWO____THREE____ONE__

4. (S)-Hydroxydecanoyl-CoA hydro-lyase (ECOAH4), EC 4.2.1.17, 4.2.1.74
   (S)-Hydroxydecanoyl-CoA <=> trans-Dec-2-enoyl-CoA + H2O  (cytoplasm)
   Genes: gp_Cbei___TWO____TWO____THREE____ZERO__ or gp_Cbei___TWO____TWO____THREE____ONE__

5. (S)-3-Hydroxydodecanoyl-CoA hydro-lyase (ECOAH5), EC 4.2.1.17, 4.2.1.74
   (S)-3-Hydroxydodecanoyl-CoA <=> 2-trans-Dodecenoyl-CoA + H2O  (cytoplasm)
   Genes: gp_Cbei___TWO____TWO____THREE____ZERO__ or gp_Cbei___TWO____TWO____THREE____ONE__

6. (S)-3-Hydroxytetradecanoyl-CoA hydro-lyase (ECOAH6), EC 4.2.1.17, 4.2.1.74
   (S)-3-Hydroxytetradecanoyl-CoA <=> H2O + trans-Tetradec-2-enoyl-CoA  (cytoplasm)
   Genes: gp_Cbei___TWO____TWO____THREE____ZERO__ or gp_Cbei___TWO____TWO____THREE____ONE__

7. (S)-3-Hydroxyhexadecanoyl-CoA hydro-lyase (ECOAH7), EC 4.2.1.17, 4.2.1.74
   (S)-3-Hydroxyhexadecanoyl-CoA <=> H2O + trans-Hexadec-2-enoyl-CoA  (cytoplasm)
   Genes: gp_Cbei___TWO____TWO____THREE____ZERO__ or gp_Cbei___TWO____TWO____THREE____ONE__

8. 3-hydroxyacyl-CoA dehydrogenase (HACD)
   (3S)-3-Hydroxyacyl-CoA + NAD+ <=> 3-Oxoacyl-CoA + H+ + NADH  (cytoplasm)
   Genes: gp_Cbei___ZERO____THREE____TWO____FIVE__